One subsystem of 459 (emmaatlls/git_repository_emma), a genome-scale metabolic model of an organism or community that the file does not name: 4 reactions.
The model file names no subsystems; reactions are grouped by the subsystem or pathway that their identifiers have in BiGG, VMH, KEGG or MetaCyc, so a group may be only a fragment of its pathway.

1. DH23t
   2,3-Dihydroxybenzoate [cytosol] + H+ [cytosol] => 2,3-dihydroxybenzoate [extracellular space]

Boundary reactions, extracellular space, leaves the system: Acetamide; 2,3-diaminopropionate.

Boundary reactions, cytosol, both ways: Biotin.

Subsystem: Transport of unknown mechanism